Metabolic pathways - Bacillus thuringiensis HD1011 (part 2 of 8)
KEGG pathway btw01100
Organism: Bacillus thuringiensis HD1011 (Prokaryotes > Bacteria > Bacilli > Bacillus)
Genes are placed on KEGG's reference pathway by orthology. The organism may not use every step.

[Glycolysis (Embden-Meyerhof pathway), glucose => pyruvate (module M00001, complete in this genome)]
(4) D-Fructose 1,6-bisphosphate <=> Glycerone phosphate + D-Glyceraldehyde 3-phosphate (R01068, EC 4.1.2.13). Catalysed by fructose-bisphosphate aldolase, class II: fba (BF38_1062), BF38_3702.
(5) Glycerone phosphate <=> D-Glyceraldehyde 3-phosphate. D-Glyceraldehyde 3-phosphate <=> Glycerone phosphate (R01015, EC 5.3.1.1). Catalysed by triosephosphate isomerase (TIM): tpiA (BF38_865).
(6) D-Glyceraldehyde 3-phosphate <=> 3-Phospho-D-glyceroyl phosphate. D-Glyceraldehyde 3-phosphate + Orthophosphate + NAD+ <=> 3-Phospho-D-glyceroyl phosphate + NADH + H+ (R01061, EC 1.2.1.12, 1.2.1.59). Catalysed by glyceraldehyde 3-phosphate dehydrogenase (phosphorylating): gap (BF38_867); glyceraldehyde-3-phosphate dehydrogenase (NAD(P)+) (phosphorylating): gap (BF38_338). Alternatively: D-Glyceraldehyde 3-phosphate + Orthophosphate + NADP+ <=> 3-Phospho-D-glyceroyl phosphate + NADPH + H+ (R01063, EC 1.2.1.59). Catalysed by glyceraldehyde-3-phosphate dehydrogenase (NAD(P)+) (phosphorylating): gap.
(7) 3-Phospho-D-glyceroyl phosphate <=> 3-Phospho-D-glycerate. ATP + 3-Phospho-D-glycerate <=> ADP + 3-Phospho-D-glyceroyl phosphate (R01512, EC 2.7.2.3). Catalysed by phosphoglycerate kinase: pgk (BF38_866).
(8) 3-Phospho-D-glycerate <=> 2-Phospho-D-glycerate. 2-Phospho-D-glycerate <=> 3-Phospho-D-glycerate (R01518, EC 5.4.2.11, 5.4.2.12). Catalysed by 2,3-bisphosphoglycerate-dependent phosphoglycerate mutase: BF38_2918, BF38_3287, BF38_3680, BF38_4917, BF38_725; 2,3-bisphosphoglycerate-independent phosphoglycerate mutase: gpmI (BF38_864).
(9) 2-Phospho-D-glycerate <=> Phosphoenolpyruvate. 2-Phospho-D-glycerate <=> Phosphoenolpyruvate + H2O (R00658, EC 4.2.1.11). Catalysed by enolase 1/2/3: eno (BF38_863).
(10) Phosphoenolpyruvate <=> Pyruvate. ATP + Pyruvate <=> ADP + Phosphoenolpyruvate (R00200, EC 2.7.1.40). Catalysed by pyruvate kinase: pyk (BF38_354), pyk (BF38_4498).

[Histidine biosynthesis, PRPP => histidine (module M00026, complete in this genome)]
(1) 5-Phospho-alpha-D-ribose 1-diphosphate <=> 1-(5-Phospho-D-ribosyl)-ATP. 1-(5-Phospho-D-ribosyl)-ATP + Diphosphate <=> ATP + 5-Phospho-alpha-D-ribose 1-diphosphate (R01071, EC 2.4.2.17). Catalysed by ATP phosphoribosyltransferase: hisG (BF38_2625); ATP phosphoribosyltransferase regulatory subunit: hisZ (BF38_2624).
(2) 1-(5-Phospho-D-ribosyl)-ATP <=> Phosphoribosyl-AMP. 1-(5-Phospho-D-ribosyl)-ATP + H2O <=> Phosphoribosyl-AMP + Diphosphate (R04035, EC 3.6.1.31). Catalysed by phosphoribosyl-ATP pyrophosphohydrolase: hisE (BF38_2632).
(3) Phosphoribosyl-AMP <=> 5-(5-Phospho-D-ribosylaminoformimino)-1-(5-phosphoribosyl)-imidazole-4-carboxamide. Phosphoribosyl-AMP + H2O <=> 5-(5-Phospho-D-ribosylaminoformimino)-1-(5-phosphoribosyl)-imidazole-4-carboxamide (R04037, EC 3.5.4.19). Catalysed by phosphoribosyl-AMP cyclohydrolase: BF38_2631.
(4) 5-(5-Phospho-D-ribosylaminoformimino)-1-(5-phosphoribosyl)-imidazole-4-carboxamide <=> N-(5'-Phospho-D-1'-ribulosylformimino)-5-amino-1-(5''-phospho-D-ribosyl)-4-imidazolecarboxamide (R04640, EC 5.3.1.16). Catalysed by phosphoribosylformimino-5-aminoimidazole carboxamide ribotide isomerase: hisA (BF38_2629).
(5) N-(5'-Phospho-D-1'-ribulosylformimino)-5-amino-1-(5''-phospho-D-ribosyl)-4-imidazolecarboxamide <=> D-erythro-1-(Imidazol-4-yl)glycerol 3-phosphate. N-(5'-Phospho-D-1'-ribulosylformimino)-5-amino-1-(5''-phospho-D-ribosyl)-4-imidazolecarboxamide + L-Glutamine <=> D-erythro-1-(Imidazol-4-yl)glycerol 3-phosphate + 1-(5'-Phosphoribosyl)-5-amino-4-imidazolecarboxamide + L-Glutamate (R04558, EC 4.3.2.10). Catalysed by imidazole glycerol-phosphate synthase subunit HisF: hisF (BF38_2630); imidazole glycerol-phosphate synthase subunit HisH: hisH (BF38_2628).
(6) D-erythro-1-(Imidazol-4-yl)glycerol 3-phosphate <=> 3-(Imidazol-4-yl)-2-oxopropyl phosphate. D-erythro-1-(Imidazol-4-yl)glycerol 3-phosphate <=> 3-(Imidazol-4-yl)-2-oxopropyl phosphate + H2O (R03457, EC 4.2.1.19). Catalysed by imidazoleglycerol-phosphate dehydratase: BF38_2627.
(7) 3-(Imidazol-4-yl)-2-oxopropyl phosphate <=> L-Histidinol phosphate. L-Histidinol phosphate + 2-Oxoglutarate <=> 3-(Imidazol-4-yl)-2-oxopropyl phosphate + L-Glutamate (R03243, EC 2.6.1.9). Catalysed by histidinol-phosphate aminotransferase: hisC (BF38_2737), hisC (BF38_4110).
(8) L-Histidinol phosphate <=> L-Histidinol. L-Histidinol phosphate + H2O <=> L-Histidinol + Orthophosphate (R03013, EC 3.1.3.15). Catalysed by histidinol-phosphatase (PHP family): BF38_2633.
(9) L-Histidinol <=> L-Histidinal. L-Histidinol + NAD+ <=> L-Histidinal + NADH + H+ (R03012, EC 1.1.1.23). Catalysed by histidinol dehydrogenase: hisD (BF38_2626).
(10) L-Histidinal <=> L-Histidine. L-Histidinal + H2O + NAD+ <=> L-Histidine + NADH + H+ (R01163, EC 1.1.1.23). Catalysed by histidinol dehydrogenase: hisD.

[Lysine biosynthesis, acetyl-DAP pathway, aspartate => lysine (module M00525, complete in this genome)]
(1) L-Aspartate <=> 4-Phospho-L-aspartate. ATP + L-Aspartate <=> ADP + 4-Phospho-L-aspartate (R00480, EC 2.7.2.4). Catalysed by aspartate kinase: BF38_2977, BF38_4969.
(2) 4-Phospho-L-aspartate <=> L-Aspartate 4-semialdehyde. L-Aspartate 4-semialdehyde + Orthophosphate + NADP+ <=> 4-Phospho-L-aspartate + NADPH + H+ (R02291, EC 1.2.1.11). Catalysed by aspartate-semialdehyde dehydrogenase: asd (BF38_3613), asd (BF38_4970).
(3) L-Aspartate 4-semialdehyde <=> (2S,4S)-4-Hydroxy-2,3,4,5-tetrahydrodipicolinate. L-Aspartate 4-semialdehyde + Pyruvate <=> (2S,4S)-4-Hydroxy-2,3,4,5-tetrahydrodipicolinate + H2O (R10147, EC 4.3.3.7). Catalysed by 4-hydroxy-tetrahydrodipicolinate synthase: dapA (BF38_4000), dapA (BF38_4968).
(4) (2S,4S)-4-Hydroxy-2,3,4,5-tetrahydrodipicolinate <=> 2,3,4,5-Tetrahydrodipicolinate. 2,3,4,5-Tetrahydrodipicolinate + NAD+ + H2O <=> (2S,4S)-4-Hydroxy-2,3,4,5-tetrahydrodipicolinate + NADH + H+ (R04198, EC 1.17.1.8). Catalysed by 4-hydroxy-tetrahydrodipicolinate reductase: dapB (BF38_2751). Alternatively: 2,3,4,5-Tetrahydrodipicolinate + NADP+ + H2O <=> (2S,4S)-4-Hydroxy-2,3,4,5-tetrahydrodipicolinate + NADPH + H+ (R04199, EC 1.17.1.8). Catalysed by 4-hydroxy-tetrahydrodipicolinate reductase: dapB.
(5) 2,3,4,5-Tetrahydrodipicolinate <=> N-Acetyl-L-2-amino-6-oxopimelate. 2,3,4,5-Tetrahydrodipicolinate + Acetyl-CoA + H2O <=> N-Acetyl-L-2-amino-6-oxopimelate + CoA (R04364, EC 2.3.1.89). Catalysed by tetrahydrodipicolinate N-acetyltransferase: dapD (BF38_5152).
(6) N-Acetyl-L-2-amino-6-oxopimelate <=> N6-Acetyl-LL-2,6-diaminoheptanedioate. N6-Acetyl-LL-2,6-diaminoheptanedioate + 2-Oxoglutarate <=> N-Acetyl-L-2-amino-6-oxopimelate + L-Glutamate (R04467, EC 2.6.1.-). Catalysed by aminotransferase: BF38_5180.
(7) N6-Acetyl-LL-2,6-diaminoheptanedioate <=> LL-2,6-Diaminoheptanedioate. N6-Acetyl-LL-2,6-diaminoheptanedioate + H2O <=> Acetate + LL-2,6-Diaminoheptanedioate (R02733, EC 3.5.1.47). Catalysed by N-acetyldiaminopimelate deacetylase: BF38_5151.
(8) LL-2,6-Diaminoheptanedioate <=> meso-2,6-Diaminoheptanedioate (R02735, EC 5.1.1.7). Catalysed by diaminopimelate epimerase: dapF (BF38_696).
(9) meso-2,6-Diaminoheptanedioate <=> L-Lysine. meso-2,6-Diaminoheptanedioate <=> L-Lysine + CO2 (R00451, EC 4.1.1.20). Catalysed by diaminopimelate decarboxylase: lysA (BF38_2639).

[Methionine biosynthesis, aspartate => homoserine => methionine (module M00017, complete in this genome)]
(1) L-Aspartate <=> 4-Phospho-L-aspartate. Reaction R00480 (BF38_2977, BF38_4969), as in step 1 of module M00525.
(2) 4-Phospho-L-aspartate <=> L-Aspartate 4-semialdehyde. Reaction R02291 (asd), as in step 2 of module M00525.
(3) L-Aspartate 4-semialdehyde <=> L-Homoserine. L-Homoserine + NAD+ <=> L-Aspartate 4-semialdehyde + NADH + H+ (R01773, EC 1.1.1.3). Catalysed by homoserine dehydrogenase: BF38_1127, BF38_3182, BF38_3790. Alternatively: L-Homoserine + NADP+ <=> L-Aspartate 4-semialdehyde + NADPH + H+ (R01775, EC 1.1.1.3). Catalysed by homoserine dehydrogenase: BF38_1127, BF38_3182, BF38_3790.
(4) L-Homoserine <=> O-Succinyl-L-homoserine. Succinyl-CoA + L-Homoserine <=> CoA + O-Succinyl-L-homoserine (R01777, EC 2.3.1.46). Catalysed by homoserine O-acetyltransferase/O-succinyltransferase: BF38_493; homoserine O-succinyltransferase/O-acetyltransferase: metA (BF38_1128).
(5) O-Succinyl-L-homoserine <=> L-Cystathionine. O-Succinyl-L-homoserine + L-Cysteine <=> L-Cystathionine + Succinate (R03260, EC 2.5.1.48). Catalysed by cystathionine gamma-synthase: metB (BF38_13).
(6) From the product of step 3: L-Homoserine <=> O-Phospho-L-homoserine. ATP + L-Homoserine <=> ADP + O-Phospho-L-homoserine (R01771, EC 2.7.1.39). Catalysed by homoserine kinase: thrB (BF38_3184).
(7) O-Phospho-L-homoserine <=> L-Cystathionine. Reaction R13363. No gene is listed for this step.
(8) L-Cystathionine <=> L-Homocysteine. L-Cystathionine + H2O <=> L-Homocysteine + Ammonia + Pyruvate (R01286, EC 4.4.1.13). Catalysed by cysteine-S-conjugate beta-lyase: metC (BF38_14); cysteine-S-conjugate beta-lyase: patB (BF38_665).
(9) L-Homocysteine <=> L-Methionine. 5-Methyltetrahydrofolate + L-Homocysteine <=> Tetrahydrofolate + L-Methionine (R00946, EC 2.1.1.13). Catalysed by 5-methyltetrahydrofolate--homocysteine methyltransferase: metH (BF38_11); methionine synthase / methylenetetrahydrofolate reductase (NADH): BF38_12. Alternatively: 5-Methyltetrahydropteroyltri-L-glutamate + L-Homocysteine <=> Tetrahydropteroyltri-L-glutamate + L-Methionine (R04405, EC 2.1.1.14). Catalysed by 5-methyltetrahydropteroyltriglutamate--homocysteine methyltransferase: metE (BF38_5174).

[Pimeloyl-ACP biosynthesis, BioC-BioH pathway, malonyl-ACP => pimeloyl-ACP (module M00572, complete in this genome)]
(1) Malonyl-[acyl-carrier protein] <=> Malonyl-[acp] methyl ester. S-Adenosyl-L-methionine + Malonyl-[acyl-carrier protein] <=> S-Adenosyl-L-homocysteine + Malonyl-[acp] methyl ester (R09543, EC 2.1.1.197). Catalysed by malonyl-CoA O-methyltransferase: BF38_5289.
(2) Malonyl-[acp] methyl ester <=> 3-Ketoglutaryl-[acp] methyl ester. Malonyl-[acp] methyl ester + Malonyl-[acyl-carrier protein] <=> 3-Ketoglutaryl-[acp] methyl ester + CO2 + Acyl-carrier protein (R10115, EC 2.3.1.179). Catalysed by 3-oxoacyl-[acyl-carrier-protein] synthase II: fabF.
(3) 3-Ketoglutaryl-[acp] methyl ester <=> 3-Hydroxyglutaryl-[acp] methyl ester. 3-Ketoglutaryl-[acp] methyl ester + NADPH + H+ <=> 3-Hydroxyglutaryl-[acp] methyl ester + NADP+ (R10116, EC 1.1.1.100). Catalysed by 3-oxoacyl-[acyl-carrier protein] reductase: BF38_3007, BF38_385, BF38_4359, BF38_4500, fabG, BF38_4956, BF38_5569.
(4) 3-Hydroxyglutaryl-[acp] methyl ester <=> Enoylglutaryl-[acp] methyl ester. 3-Hydroxyglutaryl-[acp] methyl ester <=> Enoylglutaryl-[acp] methyl ester + H2O (R10117, EC 4.2.1.59). Catalysed by 3-hydroxyacyl-[acyl-carrier-protein] dehydratase: fabZ, BF38_4060.
(5) Enoylglutaryl-[acp] methyl ester <=> Glutaryl-[acp] methyl ester. Enoylglutaryl-[acp] methyl ester + NADPH + H+ <=> Glutaryl-[acp] methyl ester + NADP+ (R10118, EC 1.3.1.10). Catalysed by enoyl-[acyl-carrier protein] reductase I: fabI.
(6) Glutaryl-[acp] methyl ester <=> 3-Ketopimeloyl-[acp] methyl ester. Glutaryl-[acp] methyl ester + Malonyl-[acyl-carrier protein] <=> 3-Ketopimeloyl-[acp] methyl ester + CO2 + Acyl-carrier protein (R10119, EC 2.3.1.179). Catalysed by 3-oxoacyl-[acyl-carrier-protein] synthase II: fabF.
(7) 3-Ketopimeloyl-[acp] methyl ester <=> 3-Hydroxypimeloyl-[acp] methyl ester. 3-Ketopimeloyl-[acp] methyl ester + NADPH + H+ <=> 3-Hydroxypimeloyl-[acp] methyl ester + NADP+ (R10120, EC 1.1.1.100). Catalysed by 3-oxoacyl-[acyl-carrier protein] reductase: BF38_3007, BF38_385, BF38_4359, BF38_4500, fabG, BF38_4956, BF38_5569.
(8) 3-Hydroxypimeloyl-[acp] methyl ester <=> Enoylpimeloyl-[acp] methyl ester. 3-Hydroxypimeloyl-[acp] methyl ester <=> Enoylpimeloyl-[acp] methyl ester + H2O (R10121, EC 4.2.1.59). Catalysed by 3-hydroxyacyl-[acyl-carrier-protein] dehydratase: fabZ, BF38_4060.
(9) Enoylpimeloyl-[acp] methyl ester <=> Pimeloyl-[acyl-carrier protein] methyl ester. Enoylpimeloyl-[acp] methyl ester + NADPH + H+ <=> Pimeloyl-[acyl-carrier protein] methyl ester + NADP+ (R10122, EC 1.3.1.10). Catalysed by enoyl-[acyl-carrier protein] reductase I: fabI.
(10) Pimeloyl-[acyl-carrier protein] methyl ester <=> Pimeloyl-[acyl-carrier protein]. Pimeloyl-[acyl-carrier protein] methyl ester + H2O <=> Pimeloyl-[acyl-carrier protein] + Methanol (R09725, EC 3.1.1.85). Catalysed by pimeloyl-[acyl-carrier protein] methyl ester esterase: BF38_5290.

[Riboflavin biosynthesis, plants and bacteria, GTP => riboflavin/FMN/FAD (module M00125, complete in this genome)]
(1) GTP <=> 2,5-Diamino-6-(5-phospho-D-ribosylamino)pyrimidin-4(3H)-one. GTP + 4 H2O <=> Formate + 2,5-Diamino-6-(5-phospho-D-ribosylamino)pyrimidin-4(3H)-one + 2 Orthophosphate (R00425, EC 3.5.4.25). Catalysed by 3,4-dihydroxy 2-butanone 4-phosphate synthase / GTP cyclohydrolase II: ribA (BF38_5285).
(2) 2,5-Diamino-6-(5-phospho-D-ribosylamino)pyrimidin-4(3H)-one <=> 5-Amino-6-(5'-phosphoribosylamino)uracil. 2,5-Diamino-6-(5-phospho-D-ribosylamino)pyrimidin-4(3H)-one + H2O <=> 5-Amino-6-(5'-phosphoribosylamino)uracil + Ammonia (R03459, EC 3.5.4.26). Catalysed by diaminohydroxyphosphoribosylaminopyrimidine deaminase / 5-amino-6-(5-phosphoribosylamino)uracil reductase: ribD (BF38_5283).
(3) 5-Amino-6-(5'-phosphoribosylamino)uracil <=> 5-Amino-6-(5'-phospho-D-ribitylamino)uracil. 5-Amino-6-(5'-phospho-D-ribitylamino)uracil + NADP+ <=> 5-Amino-6-(5'-phosphoribosylamino)uracil + NADPH + H+ (R03458, EC 1.1.1.193). Catalysed by diaminohydroxyphosphoribosylaminopyrimidine deaminase / 5-amino-6-(5-phosphoribosylamino)uracil reductase: ribD.
(4) 5-Amino-6-(5'-phospho-D-ribitylamino)uracil <=> 5-Amino-6-(1-D-ribitylamino)uracil. 5-Amino-6-(5'-phospho-D-ribitylamino)uracil + H2O <=> 5-Amino-6-(1-D-ribitylamino)uracil + Orthophosphate (R07280, EC 3.1.3.104). Catalysed by 5-amino-6-(5-phospho-D-ribitylamino)uracil phosphatase: BF38_2400.
(5) New starting compound: D-Ribulose 5-phosphate <=> L-3,4-Dihydroxybutan-2-one 4-phosphate. D-Ribulose 5-phosphate <=> L-3,4-Dihydroxybutan-2-one 4-phosphate + Formate (R07281, EC 4.1.99.12). Catalysed by 3,4-dihydroxy 2-butanone 4-phosphate synthase / GTP cyclohydrolase II: ribA.
(6) 5-Amino-6-(1-D-ribitylamino)uracil + L-3,4-Dihydroxybutan-2-one 4-phosphate <=> 6,7-Dimethyl-8-(D-ribityl)lumazine. 5-Amino-6-(1-D-ribitylamino)uracil + L-3,4-Dihydroxybutan-2-one 4-phosphate <=> 6,7-Dimethyl-8-(D-ribityl)lumazine + 2 H2O + Orthophosphate (R04457, EC 2.5.1.78). Catalysed by 6,7-dimethyl-8-ribityllumazine synthase: ribH (BF38_5286).
(7) 6,7-Dimethyl-8-(D-ribityl)lumazine <=> Riboflavin. 2 6,7-Dimethyl-8-(D-ribityl)lumazine <=> Riboflavin + 5-Amino-6-(1-D-ribitylamino)uracil (R00066, EC 2.5.1.9). Catalysed by riboflavin synthase: ribE (BF38_5284).
(8) Riboflavin <=> FMN. ATP + Riboflavin <=> ADP + FMN (R00549, EC 2.7.1.26). Catalysed by riboflavin kinase / FMN adenylyltransferase: ribF (BF38_4978).
(9) FMN <=> FAD. ATP + FMN <=> Diphosphate + FAD (R00161, EC 2.7.7.2). Catalysed by riboflavin kinase / FMN adenylyltransferase: ribF.

[Gluconeogenesis, oxaloacetate => fructose-6P (module M00003, complete in this genome)]
(1) Oxaloacetate <=> Phosphoenolpyruvate. ATP + Oxaloacetate <=> ADP + Phosphoenolpyruvate + CO2 (R00341, EC 4.1.1.49). Catalysed by phosphoenolpyruvate carboxykinase (ATP): pckA (BF38_527).
(2) Phosphoenolpyruvate <=> 2-Phospho-D-glycerate. Reaction R00658 (eno), as in step 9 of module M00001.
(3) 2-Phospho-D-glycerate <=> 3-Phospho-D-glycerate. Reaction R01518 (BF38_2918, BF38_3287, BF38_3680, BF38_4917, BF38_725, gpmI), as in step 8 of module M00001.
(4) 3-Phospho-D-glycerate <=> 3-Phospho-D-glyceroyl phosphate. Reaction R01512 (pgk), as in step 7 of module M00001.
(5) 3-Phospho-D-glyceroyl phosphate <=> D-Glyceraldehyde 3-phosphate. Reaction R01061 (gap), as in step 6 of module M00001. Alternatively: Reaction R01063 (gap), as in step 6 of module M00001.
(6) D-Glyceraldehyde 3-phosphate <=> Glycerone phosphate. Reaction R01015 (tpiA), as in step 5 of module M00001.
(7) Glycerone phosphate + D-Glyceraldehyde 3-phosphate <=> D-Fructose 1,6-bisphosphate. Reaction R01068 (fba, BF38_3702), as in step 4 of module M00001.
(8) D-Fructose 1,6-bisphosphate <=> D-Fructose 6-phosphate. D-Fructose 1,6-bisphosphate + H2O <=> D-Fructose 6-phosphate + Orthophosphate (R00762, EC 3.1.3.11). Catalysed by fructose-1,6-bisphosphatase II: glpX (BF38_1060), glpX (BF38_717).

[Menaquinone biosynthesis, chorismate (+ polyprenyl-PP) => menaquinol (module M00116, complete in this genome)]
(1) Chorismate <=> Isochorismate (R01717, EC 5.4.4.2). Catalysed by isochorismate synthase: dhbC (BF38_3554); menaquinone-specific isochorismate synthase: BF38_612.
(2) Isochorismate <=> 2-Succinyl-5-enolpyruvyl-6-hydroxy-3-cyclohexene-1-carboxylate. Isochorismate + 2-Oxoglutarate <=> 2-Succinyl-5-enolpyruvyl-6-hydroxy-3-cyclohexene-1-carboxylate + CO2 (R08165, EC 2.2.1.9). Catalysed by 2-succinyl-5-enolpyruvyl-6-hydroxy-3-cyclohexene-1-carboxylate synthase: menD (BF38_611).
(3) 2-Succinyl-5-enolpyruvyl-6-hydroxy-3-cyclohexene-1-carboxylate <=> (1R,6R)-6-Hydroxy-2-succinylcyclohexa-2,4-diene-1-carboxylate. 2-Succinyl-5-enolpyruvyl-6-hydroxy-3-cyclohexene-1-carboxylate <=> (1R,6R)-6-Hydroxy-2-succinylcyclohexa-2,4-diene-1-carboxylate + Pyruvate (R08166, EC 4.2.99.20). Catalysed by 2-succinyl-6-hydroxy-2,4-cyclohexadiene-1-carboxylate synthase: menH (BF38_610).
(4) (1R,6R)-6-Hydroxy-2-succinylcyclohexa-2,4-diene-1-carboxylate <=> 2-Succinylbenzoate. 2-Succinylbenzoate + H2O <=> (1R,6R)-6-Hydroxy-2-succinylcyclohexa-2,4-diene-1-carboxylate (R04031, EC 4.2.1.113). Catalysed by o-succinylbenzoate synthase: menC (BF38_607).
(5) 2-Succinylbenzoate <=> 2-Succinylbenzoyl-CoA. ATP + 2-Succinylbenzoate + CoA <=> AMP + Diphosphate + 2-Succinylbenzoyl-CoA (R04030, EC 6.2.1.26). Catalysed by o-succinylbenzoate---CoA ligase: menE (BF38_608).
(6) 2-Succinylbenzoyl-CoA <=> 1,4-Dihydroxy-2-naphthoyl-CoA. 2-Succinylbenzoyl-CoA <=> 1,4-Dihydroxy-2-naphthoyl-CoA + H2O (R07263, EC 4.1.3.36). Catalysed by naphthoate synthase: menB (BF38_609).
(7) 1,4-Dihydroxy-2-naphthoyl-CoA <=> 1,4-Dihydroxy-2-naphthoate. 1,4-Dihydroxy-2-naphthoyl-CoA + H2O <=> 1,4-Dihydroxy-2-naphthoate + CoA (R07262, EC 3.1.2.28). Catalysed by 1,4-dihydroxy-2-naphthoyl-CoA hydrolase: BF38_674.
(8) 1,4-Dihydroxy-2-naphthoate + all-trans-Polyprenyl diphosphate <=> Demethylmenaquinol. all-trans-Polyprenyl diphosphate + 1,4-Dihydroxy-2-naphthoate <=> Demethylmenaquinol + Diphosphate + CO2 (R10757, EC 2.5.1.74). Catalysed by 1,4-dihydroxy-2-naphthoate polyprenyltransferase: menA (BF38_4340), menA (BF38_613).
(9) Demethylmenaquinol <=> Menaquinol. Demethylmenaquinol + S-Adenosyl-L-methionine <=> Menaquinol + S-Adenosyl-L-homocysteine (R09736, EC 2.1.1.163). Catalysed by demethylmenaquinone methyltransferase / 2-methoxy-6-polyprenyl-1,4-benzoquinol methylase: menG (BF38_2732).

[C5 isoprenoid biosynthesis, non-mevalonate pathway (module M00096, complete in this genome)]
(1) D-Glyceraldehyde 3-phosphate + Pyruvate <=> 1-Deoxy-D-xylulose 5-phosphate. Pyruvate + D-Glyceraldehyde 3-phosphate <=> 1-Deoxy-D-xylulose 5-phosphate + CO2 (R05636, EC 2.2.1.7). Catalysed by 1-deoxy-D-xylulose-5-phosphate synthase: dxs (BF38_5345).
(2) 1-Deoxy-D-xylulose 5-phosphate <=> 2-C-Methyl-D-erythritol 4-phosphate. 2-C-Methyl-D-erythritol 4-phosphate + NADP+ <=> 1-Deoxy-D-xylulose 5-phosphate + NADPH + H+ (R05688, EC 1.1.1.267). Catalysed by 1-deoxy-D-xylulose-5-phosphate reductoisomerase: dxr (BF38_4522), dxr (BF38_4990).
(3) 2-C-Methyl-D-erythritol 4-phosphate <=> 4-(Cytidine 5'-diphospho)-2-C-methyl-D-erythritol. 2-C-Methyl-D-erythritol 4-phosphate + CTP <=> 4-(Cytidine 5'-diphospho)-2-C-methyl-D-erythritol + Diphosphate (R05633, EC 2.7.7.60). Catalysed by 2-C-methyl-D-erythritol 4-phosphate cytidylyltransferase: ispD (BF38_1324).
(4) 4-(Cytidine 5'-diphospho)-2-C-methyl-D-erythritol <=> 2-Phospho-4-(cytidine 5'-diphospho)-2-C-methyl-D-erythritol. 4-(Cytidine 5'-diphospho)-2-C-methyl-D-erythritol + ATP <=> 2-Phospho-4-(cytidine 5'-diphospho)-2-C-methyl-D-erythritol + ADP (R05634, EC 2.7.1.148). Catalysed by 4-diphosphocytidyl-2-C-methyl-D-erythritol kinase: ispE (BF38_1264).
(5) 2-Phospho-4-(cytidine 5'-diphospho)-2-C-methyl-D-erythritol <=> 2-C-Methyl-D-erythritol 2,4-cyclodiphosphate. 2-Phospho-4-(cytidine 5'-diphospho)-2-C-methyl-D-erythritol <=> 2-C-Methyl-D-erythritol 2,4-cyclodiphosphate + CMP (R05637, EC 4.6.1.12). Catalysed by 2-C-methyl-D-erythritol 2,4-cyclodiphosphate synthase: ispF (BF38_1325).
(6) 2-C-Methyl-D-erythritol 2,4-cyclodiphosphate <=> 1-Hydroxy-2-methyl-2-butenyl 4-diphosphate. 2-C-Methyl-D-erythritol 2,4-cyclodiphosphate + 2 Reduced ferredoxin <=> 1-Hydroxy-2-methyl-2-butenyl 4-diphosphate + H2O + 2 Oxidized ferredoxin (R08689, EC 1.17.7.1). Catalysed by (E)-4-hydroxy-3-methylbut-2-enyl-diphosphate synthase: ispG (BF38_36). Alternatively: 1-Hydroxy-2-methyl-2-butenyl 4-diphosphate + H2O + Oxidized flavodoxin <=> 2-C-Methyl-D-erythritol 2,4-cyclodiphosphate + Reduced flavodoxin (R10859, EC 1.17.7.3). Catalysed by (E)-4-hydroxy-3-methylbut-2-enyl-diphosphate synthase: ispG.
(7) 1-Hydroxy-2-methyl-2-butenyl 4-diphosphate <=> Isopentenyl diphosphate. 1-Hydroxy-2-methyl-2-butenyl 4-diphosphate + 2 Reduced ferredoxin + 2 H+ <=> Isopentenyl diphosphate + 2 Oxidized ferredoxin + H2O (R05884, EC 1.17.7.4). Catalysed by 4-hydroxy-3-methylbut-2-en-1-yl diphosphate reductase: ispH (BF38_45).
(8) Isopentenyl diphosphate <=> Dimethylallyl diphosphate (R01123, EC 5.3.3.2). Catalysed by isopentenyl-diphosphate Delta-isomerase: fni (BF38_2718).

[Heme biosynthesis, bacteria, glutamyl-tRNA => coproporphyrin III => heme (module M00926, complete in this genome)]
(1) L-Glutamyl-tRNA(Glu) <=> (S)-4-Amino-5-oxopentanoate. L-Glutamyl-tRNA(Glu) + NADPH + H+ <=> (S)-4-Amino-5-oxopentanoate + tRNA(Glu) + NADP+ (R04109, EC 1.2.1.70). Catalysed by glutamyl-tRNA reductase: hemA (BF38_218).
(2) (S)-4-Amino-5-oxopentanoate <=> 5-Aminolevulinate. 5-Aminolevulinate <=> (S)-4-Amino-5-oxopentanoate (R02272, EC 5.4.3.8). Catalysed by glutamate-1-semialdehyde 2,1-aminomutase: hemL (BF38_1760), hemL (BF38_213).
(3) 5-Aminolevulinate <=> Porphobilinogen. 2 5-Aminolevulinate <=> Porphobilinogen + 2 H2O (R00036, EC 4.2.1.24). Catalysed by porphobilinogen synthase: BF38_214.
(4) Porphobilinogen <=> Hydroxymethylbilane. 4 Porphobilinogen + H2O <=> Hydroxymethylbilane + 4 Ammonia (R00084, EC 2.5.1.61). Catalysed by hydroxymethylbilane synthase: hemC (BF38_216).
(5) Hydroxymethylbilane <=> Uroporphyrinogen III. Hydroxymethylbilane <=> Uroporphyrinogen III + H2O (R03165, EC 4.2.1.75). Catalysed by uroporphyrinogen-III synthase: BF38_215; uroporphyrinogen III methyltransferase / synthase: cobA (BF38_3361).
(6) Uroporphyrinogen III <=> Coproporphyrinogen III. Uroporphyrinogen III <=> Coproporphyrinogen III + 4 CO2 (R03197, EC 4.1.1.37). Catalysed by uroporphyrinogen decarboxylase: hemE (BF38_2311).
(7) Coproporphyrinogen III <=> Coproporphyrin III. Coproporphyrinogen III + 3 Oxygen <=> Coproporphyrin III + 3 Hydrogen peroxide (R04178, EC 1.3.3.15). Catalysed by protoporphyrinogen/coproporphyrinogen III oxidase: hemG (BF38_2313), hemG (BF38_3597).
(8) Coproporphyrin III <=> Fe-coproporphyrin III. Fe-coproporphyrin III + 2 H+ <=> Coproporphyrin III + Fe2+ (R11329, EC 4.99.1.9). Catalysed by protoporphyrin/coproporphyrin ferrochelatase: hemH (BF38_2312), hemH (BF38_2386).
(9) Fe-coproporphyrin III <=> Heme. Fe-coproporphyrin III + 2 Hydrogen peroxide <=> Heme + 2 CO2 + 4 H2O (R11522, EC 1.3.98.5). Catalysed by hydrogen peroxide-dependent heme synthase: BF38_1111.

[Deoxyribonucleotide biosynthesis, ADP/GDP/CDP/UDP => dATP/dGTP/dCTP/dUTP (module M00053, complete in this genome)]
(1) ADP <=> dADP. dADP + Thioredoxin disulfide + H2O <=> Thioredoxin + ADP (R02017, EC 1.17.4.1). Catalysed by ribonucleoside-diphosphate reductase alpha chain: BF38_2572, BF38_2574; ribonucleoside-diphosphate reductase beta chain: BF38_2575.
(2) dADP <=> dATP. ATP + dADP <=> ADP + dATP (R01137, EC 2.7.4.6). Catalysed by nucleoside-diphosphate kinase: ndk (BF38_2734).
(3) New starting compound: GDP <=> dGDP. dGDP + Thioredoxin disulfide + H2O <=> GDP + Thioredoxin (R02019, EC 1.17.4.1). Catalysed by ribonucleoside-diphosphate reductase alpha chain: BF38_2572, BF38_2574; ribonucleoside-diphosphate reductase beta chain: BF38_2575.
(4) dGDP <=> dGTP. ATP + dGDP <=> ADP + dGTP (R01857, EC 2.7.4.6). Catalysed by nucleoside-diphosphate kinase: ndk.
(5) New starting compound: CDP <=> dCDP. dCDP + Thioredoxin disulfide + H2O <=> Thioredoxin + CDP (R02024, EC 1.17.4.1). Catalysed by ribonucleoside-diphosphate reductase alpha chain: BF38_2572, BF38_2574; ribonucleoside-diphosphate reductase beta chain: BF38_2575.
(6) dCDP <=> dCTP. ATP + dCDP <=> ADP + dCTP (R02326, EC 2.7.4.6). Catalysed by nucleoside-diphosphate kinase: ndk.
(7) New starting compound: UDP <=> dUDP. dUDP + Thioredoxin disulfide + H2O <=> Thioredoxin + UDP (R02018, EC 1.17.4.1). Catalysed by ribonucleoside-diphosphate reductase alpha chain: BF38_2572, BF38_2574; ribonucleoside-diphosphate reductase beta chain: BF38_2575.
(8) dUDP <=> dUTP. ATP + dUDP <=> ADP + dUTP (R02331, EC 2.7.4.6). Catalysed by nucleoside-diphosphate kinase: ndk.

[Siroheme biosynthesis, glutamyl-tRNA => siroheme (module M00846, complete in this genome)]
(1) L-Glutamyl-tRNA(Glu) <=> (S)-4-Amino-5-oxopentanoate. Reaction R04109 (hemA), as in step 1 of module M00926.
(2) (S)-4-Amino-5-oxopentanoate <=> 5-Aminolevulinate. Reaction R02272 (hemL), as in step 2 of module M00926.
(3) 5-Aminolevulinate <=> Porphobilinogen. Reaction R00036 (BF38_214), as in step 3 of module M00926.
(4) Porphobilinogen <=> Hydroxymethylbilane. Reaction R00084 (hemC), as in step 4 of module M00926.
(5) Hydroxymethylbilane <=> Uroporphyrinogen III. Reaction R03165 (BF38_215, cobA), as in step 5 of module M00926.
(6) Uroporphyrinogen III <=> Precorrin 2. 2 S-Adenosyl-L-methionine + Uroporphyrinogen III <=> 2 S-Adenosyl-L-homocysteine + Precorrin 2 (R03194, EC 2.1.1.107). Catalysed by uroporphyrin-III C-methyltransferase: cobA (BF38_2646); uroporphyrinogen III methyltransferase / synthase: cobA.
(7) Precorrin 2 <=> Sirohydrochlorin. Precorrin 2 + NAD+ <=> Sirohydrochlorin + NADH + H+ (R03947, EC 1.3.1.76). Catalysed by precorrin-2 dehydrogenase: BF38_2648, BF38_3359.
(8) Sirohydrochlorin <=> Siroheme. Siroheme + 2 H+ <=> Fe2+ + Sirohydrochlorin (R02864, EC 4.99.1.4). Catalysed by sirohydrochlorin ferrochelatase: BF38_2647.

[PreQ1 biosynthesis, GTP => 7-Aminomethyl-7-deazaguanine (module M00988, complete in this genome)]
(1) GTP <=> Formamidopyrimidine nucleoside triphosphate. Reaction R00428 (folE), as in step 1 of module M00126.
(2) Formamidopyrimidine nucleoside triphosphate <=> 2,5-Diaminopyrimidine nucleoside triphosphate. Reaction R05046 (folE), as in step 2 of module M00126.
(3) 2,5-Diaminopyrimidine nucleoside triphosphate <=> 2,5-Diamino-6-(5'-triphosphoryl-3',4'-trihydroxy-2'-oxopentyl)-amino-4-oxopyrimidine. Reaction R05048 (folE), as in step 3 of module M00126.
(4) 2,5-Diamino-6-(5'-triphosphoryl-3',4'-trihydroxy-2'-oxopentyl)-amino-4-oxopyrimidine <=> 7,8-Dihydroneopterin 3'-triphosphate. Reaction R04639 (folE), as in step 4 of module M00126.
(5) 7,8-Dihydroneopterin 3'-triphosphate <=> 6-Carboxy-5,6,7,8-tetrahydropterin. 7,8-Dihydroneopterin 3'-triphosphate + H2O <=> 6-Carboxy-5,6,7,8-tetrahydropterin + Acetaldehyde + Triphosphate (R09959, EC 4.1.2.50). Catalysed by 6-pyruvoyltetrahydropterin/6-carboxytetrahydropterin synthase: queD (BF38_2562).
(6) 6-Carboxy-5,6,7,8-tetrahydropterin <=> 7-Carboxy-7-carbaguanine. 6-Carboxy-5,6,7,8-tetrahydropterin <=> 7-Carboxy-7-carbaguanine + Ammonia (R10002, EC 4.3.99.3). Catalysed by 7-carboxy-7-deazaguanine synthase: queE (BF38_2563).
(7) 7-Carboxy-7-carbaguanine <=> 7-Cyano-7-carbaguanine. 2 ATP + Ammonia + 7-Carboxy-7-carbaguanine <=> 2 AMP + 2 Diphosphate + 7-Cyano-7-carbaguanine (R09978, EC 6.3.4.20). Catalysed by 7-cyano-7-deazaguanine synthase: queC (BF38_2561).
(8) 7-Cyano-7-carbaguanine <=> 7-Aminomethyl-7-carbaguanine. 7-Aminomethyl-7-carbaguanine + 2 NADP+ <=> 7-Cyano-7-carbaguanine + 2 NADPH + 2 H+ (R07605, EC 1.7.1.13). Catalysed by 7-cyano-7-deazaguanine reductase: queF (BF38_2564).

[Methylcitrate cycle (module M00982, complete in this genome)]
(1) Oxaloacetate + Propanoyl-CoA <=> 2-Methylcitrate. 2-Methylcitrate + CoA <=> Propanoyl-CoA + Oxaloacetate + H2O (R00931, EC 2.3.3.5). Catalysed by 2-methylcitrate synthase: citZ.
(2) 2-Methylcitrate <=> 2-Methyl-trans-aconitate. Reaction R11263. No gene is listed for this step.
(3) 2-Methyl-trans-aconitate <=> (Z)-But-2-ene-1,2,3-tricarboxylate. Reaction R11264. No gene is listed for this step.
- Alternative to steps 2-3: 2-Methylcitrate <=> (Z)-But-2-ene-1,2,3-tricarboxylate. 2-Methylcitrate <=> (Z)-But-2-ene-1,2,3-tricarboxylate + H2O (R04424, EC 4.2.1.79). Catalysed by 2-methylcitrate dehydratase: prpD (BF38_3539).
(4) (Z)-But-2-ene-1,2,3-tricarboxylate <=> (2S,3R)-3-Hydroxybutane-1,2,3-tricarboxylate. (2S,3R)-3-Hydroxybutane-1,2,3-tricarboxylate <=> (Z)-But-2-ene-1,2,3-tricarboxylate + H2O (R04425, EC 4.2.1.99). Catalysed by aconitate hydratase A / 2-methylisocitrate dehydratase: acnA.
(5) (2S,3R)-3-Hydroxybutane-1,2,3-tricarboxylate <=> Succinate. (2S,3R)-3-Hydroxybutane-1,2,3-tricarboxylate <=> Pyruvate + Succinate (R00409, EC 4.1.3.30). Catalysed by isocitrate/methylisocitrate lyase: aceA (BF38_2361); methylisocitrate lyase: prpB (BF38_3540).
(6) Succinate <=> Fumarate. Reaction R02164 (sdhA, BF38_269, sdhC), as in step 8 of module M00009.
(7) Fumarate <=> (S)-Malate. Reaction R01082 (BF38_1719, fumC), as in step 9 of module M00009.
